Pathway: Teichoic acid biosynthesis - Methylorubrum extorquens CM4
KEGG pathway mch00552
Organism: Methylorubrum extorquens CM4 (Prokaryotes > Bacteria > Alphaproteobacteria > Methylorubrum)
Genes are placed on KEGG's reference pathway by orthology. The organism may not use every step.
Class: Metabolism > Glycan biosynthesis and metabolism

Reactions:
  di-trans,poly-cis-Undecaprenyl diphosphate => di-trans,poly-cis-Undecaprenyl phosphate. di-trans,poly-cis-Undecaprenyl diphosphate + H2O <=> di-trans,poly-cis-Undecaprenyl phosphate + Orthophosphate (R05627, EC 3.6.1.27). Catalysed by undecaprenyl-diphosphatase: Mchl_2664; undecaprenyl-diphosphatase: Mchl_3574.
  N-Acetyl-alpha-D-glucosaminyl-diphospho-ditrans,octacis-undecaprenol + UDP-N-acetyl-D-mannosamine => N-Acetyl-beta-D-mannosaminyl-(1->4)-N-acetyl-alpha-D-glucosaminyl-diphospho-ditrans,octacis-undecaprenol. UDP-N-acetyl-D-mannosamine + N-Acetyl-alpha-D-glucosaminyl-diphospho-ditrans,octacis-undecaprenol <=> N-Acetyl-beta-D-mannosaminyl-(1->4)-N-acetyl-alpha-D-glucosaminyl-diphospho-ditrans,octacis-undecaprenol + UDP (R06129, EC 2.4.1.187). Catalysed by N-acetylglucosaminyldiphosphoundecaprenol N-acetyl-beta-D-mannosaminyltransferase: Mchl_4500, Mchl_5086.
